AGORA2 Escherichia coli KTE105: Vitamin A metabolism
Organism: Escherichia coli KTE105
4 reactions and 12 genes.

- Nicotinamide adenine dinucleotide + All-trans-Retinol <-> proton + Nicotinamide adenine dinucleotide - reduced + All-trans-Retinal in the cytosol. Retinol Dehydrogenase (All-Trans) (EC 1.1.1.1, 1.1.1.105), encoded by WI7_RS15825 or WI7_RS01250 or WP_001362455.1 or WI7_RS16740 or WP_001058802.1 or WI7_RS21230 or WP_000645191.1 or WI7_RS04615.
- All-trans-Retinol <-> 11-cis-retinol in the cytosol. Retinol Isomerase (11-Cis) (EC 5.2.1.7), encoded by WP_001216325.1.
- Palmitoyl-CoA (n-C16:0CoA) + 11-cis-retinol <-> 11-Cis-Retinyl-Palmitate + Coenzyme A in the cytosol. Long-Chain-Alcohol O-Fatty-Acyltransferase (EC 2.3.1.75, 2.3.1.76, 2.3.1.135), encoded by WI7_RS11250 or WP_000086716.1 or WP_000582992.1.
- Acyl coenzyme A + All-trans-Retinol <-> Retinyl Ester + Coenzyme A + proton in the cytosol. Acyl-CoA:retinol O-acyltransferase, encoded by WP_000582992.1 or WP_000086716.1 or WI7_RS11250.

Genes: WI7_RS11250, WP_000086716.1, WP_000582992.1, WI7_RS15825, WI7_RS01250, WP_001362455.1, WI7_RS16740, WP_001058802.1, WI7_RS21230, WP_000645191.1, WI7_RS04615, WP_001216325.1